Path2Models BMID000000140265: Lipoic acid metabolism
Organism: Leuconostoc gasicomitatum (strain DSM 15947 / CECT 5767 / JCM 12535 / LMG 18811 / TB1-10)
2 reactions and 2 genes.
The model assigns no subsystems; reactions are grouped by the KEGG pathway of their KEGG reaction, so a group may be only a fragment of its pathway. Arrows are two-way because the pipeline did not curate directions.

reaction | equation | compartment | EC | gene rule | PMID
MNXR60509_i: R07771 | AMP + a [lipoyl-carrier protein] N6-lipoyl-L-lysine <=> lipoyl-AMP(1-) + apoprotein | intracellular | 2.7.7.63 | lplA | -
MNXR8719_i: ATP:lipoate adenylyltransferase | H(+) + lipoate + ATP <=> diphosphate(3-) + lipoyl-AMP(1-) | intracellular | 2.7.7.63 | lplA or MetaCyc_GHH1_1435_MONOMER | -

Genes: lplA, MetaCyc_GHH1_1435_MONOMER